Cardiolipin Biosynthesis CL(i-12:0/13:0/i-17:0/24:0) (SMP0670174)

Organism: Rattus norvegicus
Category: Metabolite Pathway / Metabolic
Propagated by homology from SMP0228240

Summary
Cardiolipin (CL) is an important component of the inner mitochondrial membrane where it constitutes about 20% of the total lipid composition. It is essential for the optimal function of numerous enzymes that are involved in mitochondrial energy metabolism (Wikipedia). Cardiolipin biosynthesis occurs mainly in the mitochondria, but there also exists an alternative synthesis route for CDP-diacylglycerol that takes place in the endoplasmic reticulum. This second route may supplement this pathway. All membrane-localized enzymes are coloured dark green in the image. First, dihydroxyacetone phosphate (or glycerone phosphate) from glycolysis is used by the cytosolic enzyme glycerol-3-phosphate dehydrogenase [NAD(+)] to synthesize sn-glycerol 3-phosphate. Second, the mitochondrial outer membrane enzyme glycerol-3-phosphate acyltransferase esterifies an acyl-group to the sn-1 position of sn-glycerol 3-phosphate to form 1-acyl-sn-glycerol 3-phosphate (lysophosphatidic acid or LPA). Third, the enzyme 1-acyl-sn-glycerol-3-phosphate acyltransferase converts LPA into phosphatidic acid (PA or 1,2-diacyl-sn-glycerol 3-phosphate) by esterifying an acyl-group to the sn-2 position of the glycerol backbone. PA is then transferred to the inner mitochondrial membrane to continue cardiolipin synthesis. Fourth, magnesium-dependent phosphatidate cytidylyltransferase catalyzes the conversion of PA into CDP-diacylglycerol. Fifth, CDP-diacylglycerol--glycerol-3-phosphate 3-phosphatidyltransferase synthesizes phosphatidylglycerophosphate (PGP). Sixth, phosphatidylglycerophosphatase and protein-tyrosine phosphatase dephosphorylates PGP to form phosphatidylglycerol (PG). Last, cardiolipin synthase catalyzes the synthesis of cardiolipin by transferring a phosphatidyl group from a second CDP-diacylglycerol to PG. It requires a divalent metal cation cofactor.

References
PMID 15057822, PMID 22673903, PMID 15489334, PMID 15632090